One subsystem of AGORA2 Escherichia coli STEC EH250, a genome-scale metabolic model of Escherichia coli STEC EH250, version 2.01: 1133 reactions (part 2 of 5).

213. AM1c (cyclosporine) diffusion extracellular to periplasm
   AM1c (cyclosporine) [extracellular space] ⇌ AM1c (cyclosporine) [periplasm]

214. AM1c-glucuronide (cyclosporine) diffusion extracellular to periplasm
   AM1c-glucuronide (cyclosporine) [extracellular space] ⇌ AM1c-glucuronide (cyclosporine) [periplasm]

215. Glucuronate transport in via proton symport AM1c-glucuronide (cyclosporine), periplasmatic
   AM1c-glucuronide (cyclosporine) [periplasm] + proton [periplasm] → AM1c-glucuronide (cyclosporine) [cytosol] + proton [cytosol]

216. N-(4-Hydroxyphenyl)Propanamide Glucuronide (AM5 Glucuronide) diffusion extracellular to periplasm
   N-(4-Hydroxyphenyl)Propanamide Glucuronide (AM5 Glucuronide) [extracellular space] ⇌ N-(4-Hydroxyphenyl)Propanamide Glucuronide (AM5 Glucuronide) [periplasm]

217. Glucuronate transport in via proton symport N-(4-Hydroxyphenyl)Propanamide Glucuronide (AM5 Glucuronide), periplasmatic
   N-(4-Hydroxyphenyl)Propanamide Glucuronide (AM5 Glucuronide) [periplasm] + proton [periplasm] → N-(4-Hydroxyphenyl)Propanamide Glucuronide (AM5 Glucuronide) [cytosol] + proton [cytosol]

218. beta-glucuronidase reaction product export N-(4-Hydroxyphenyl)Propanamide (AM5), periplasmatic
   N-(4-Hydroxyphenyl)Propanamide (AM5) [cytosol] → N-(4-Hydroxyphenyl)Propanamide (AM5) [periplasm]

219. N-(4-Hydroxyphenyl)Propanamide (AM5) diffusion extracellular to periplasm
   N-(4-Hydroxyphenyl)Propanamide (AM5) [extracellular space] ⇌ N-(4-Hydroxyphenyl)Propanamide (AM5) [periplasm]

220. Desmethylnoralfentanil Glucuronide (AM6 Glucuronide) diffusion extracellular to periplasm
   Desmethylnoralfentanil Glucuronide (AM6 Glucuronide) [extracellular space] ⇌ Desmethylnoralfentanil Glucuronide (AM6 Glucuronide) [periplasm]

221. Glucuronate transport in via proton symport Desmethylnoralfentanil Glucuronide (AM6 Glucuronide), periplasmatic
   Desmethylnoralfentanil Glucuronide (AM6 Glucuronide) [periplasm] + proton [periplasm] → Desmethylnoralfentanil Glucuronide (AM6 Glucuronide) [cytosol] + proton [cytosol]

222. beta-glucuronidase reaction product export Desmethylnoralfentanil (AM6), periplasmatic
   Desmethylnoralfentanil (AM6) [cytosol] → Desmethylnoralfentanil (AM6) [periplasm]

223. Desmethylnoralfentanil (AM6) diffusion extracellular to periplasm
   Desmethylnoralfentanil (AM6) [extracellular space] ⇌ Desmethylnoralfentanil (AM6) [periplasm]

224. Carboxylamiodarone Glucuronide (M19) diffusion extracellular to periplasm
   Carboxylamiodarone Glucuronide (M19) [extracellular space] ⇌ Carboxylamiodarone Glucuronide (M19) [periplasm]

225. Glucuronate transport in via proton symport Carboxylamiodarone Glucuronide (M19), periplasmatic
   Carboxylamiodarone Glucuronide (M19) [periplasm] + proton [periplasm] → Carboxylamiodarone Glucuronide (M19) [cytosol] + proton [cytosol]

226. beta-glucuronidase reaction product export Carboxylamiodarone (M12), periplasmatic
   Carboxylamiodarone (M12) [cytosol] → Carboxylamiodarone (M12) [periplasm]

227. Carboxylamiodarone (M12) diffusion extracellular to periplasm
   Carboxylamiodarone (M12) [extracellular space] ⇌ Carboxylamiodarone (M12) [periplasm]

228. Amiodarone Glucuronide (M16) diffusion extracellular to periplasm
   Amiodarone Glucuronide (M16) [extracellular space] ⇌ Amiodarone Glucuronide (M16) [periplasm]

229. Glucuronate transport in via proton symport Amiodarone Glucuronide (M16), periplasmatic
   Amiodarone Glucuronide (M16) [periplasm] + proton [periplasm] → Amiodarone Glucuronide (M16) [cytosol] + proton [cytosol]

230. beta-glucuronidase reaction product export Amiodarone, periplasmatic
   Amiodarone [cytosol] → Amiodarone [periplasm]

231. Amiodarone diffusion extracellular to periplasm
   Amiodarone [extracellular space] ⇌ Amiodarone [periplasm]

232. Amantadine M6 Glucuronide diffusion extracellular to periplasm
   Amantadine M6 Glucuronide [extracellular space] ⇌ Amantadine M6 Glucuronide [periplasm]

233. Glucuronate transport in via proton symport Amantadine M6 Glucuronide, periplasmatic
   Amantadine M6 Glucuronide [periplasm] + proton [periplasm] → Amantadine M6 Glucuronide [cytosol] + proton [cytosol]

234. beta-glucuronidase reaction product export Oxidation Product Of M3 M6, periplasmatic
   Oxidation Product Of M3 M6 [cytosol] → Oxidation Product Of M3 M6 [periplasm]

235. Oxidation Product Of M3 M6 diffusion extracellular to periplasm
   Oxidation Product Of M3 M6 [extracellular space] ⇌ Oxidation Product Of M3 M6 [periplasm]

236. 4-Aminobenzoylglycine Glucuronide diffusion extracellular to periplasm
   4-Aminobenzoylglycine Glucuronide [extracellular space] ⇌ 4-Aminobenzoylglycine Glucuronide [periplasm]

237. Glucuronate transport in via proton symport 4-Aminobenzoylglycine Glucuronide, periplasmatic
   4-Aminobenzoylglycine Glucuronide [periplasm] + proton [periplasm] → 4-Aminobenzoylglycine Glucuronide [cytosol] + proton [cytosol]

238. beta-glucuronidase reaction product export 4-Aminobenzoylglycine, periplasmatic
   4-Aminobenzoylglycine [cytosol] → 4-Aminobenzoylglycine [periplasm]

239. 4-Aminobenzoylglycine diffusion extracellular to periplasm
   4-Aminobenzoylglycine [extracellular space] ⇌ 4-Aminobenzoylglycine [periplasm]

240. 7-Amino Nitrozepam diffusion extracellular to periplasm
   7-Amino Nitrozepam [extracellular space] ⇌ 7-Amino Nitrozepam [periplasm]

241. L-arabinose diffusion extracellular to periplasm
   L-arabinose [extracellular space] ⇌ L-arabinose [periplasm]

242. L-arabinose transport via ABC system, periplasmatic, EC 3.6.3.17
   L-arabinose [periplasm] + ATP [cytosol] + Water [cytosol] → ADP [cytosol] + L-arabinose [cytosol] + proton [cytosol] + hydrogenphosphate [cytosol]

243. Arbutin diffusion extracellular to periplasm
   Arbutin [extracellular space] ⇌ Arbutin [periplasm]

244. arbutin transport via PEP:Pyr PTS, periplasmatic
   Arbutin [periplasm] + Phosphoenolpyruvate [cytosol] → Arbutin 6-phosphate [cytosol] + Pyruvate [cytosol]

245. L-arginine diffusion extracellular to periplasm
   L-arginine [extracellular space] ⇌ L-arginine [periplasm]

246. Y+Lat2 Utilized Transport, periplasmatic
   L-arginine [periplasm] + Ornithine [cytosol] ⇌ L-arginine [cytosol] + Ornithine [periplasm]

247. ornithine transport via ABC system, periplasmatic, EC 3.6.3.21
   ATP [cytosol] + Water [cytosol] + Ornithine [periplasm] → ADP [cytosol] + proton [cytosol] + Ornithine [cytosol] + hydrogenphosphate [cytosol]

248. Ornithine diffusion extracellular to periplasm
   Ornithine [extracellular space] ⇌ Ornithine [periplasm]

249. L-asparagine diffusion extracellular to periplasm
   L-asparagine [extracellular space] ⇌ L-asparagine [periplasm]

250. L-asparagine reversible transport via proton symport, periplasmatic
   L-asparagine [periplasm] + proton [periplasm] ⇌ L-asparagine [cytosol] + proton [cytosol]

251. arsenite diffusion extracellular to periplasm
   arsenite [extracellular space] ⇌ arsenite [periplasm]

252. arsenite transport via diffusion, periplasmatic
   arsenite [periplasm] ⇌ arsenite [cytosol]

253. arsenate diffusion extracellular to periplasm
   arsenate [extracellular space] ⇌ arsenate [periplasm]

254. Arsenate transport via permease, periplasmatic
   arsenate [periplasm] ⇌ arsenate [cytosol]

255. L-aspartate diffusion extracellular to periplasm
   L-aspartate [extracellular space] ⇌ L-aspartate [periplasm]

256. L-aspartate transport via ABC system, periplasmatic, EC 3.6.3.21
   L-aspartate [periplasm] + ATP [cytosol] + Water [cytosol] → ADP [cytosol] + L-aspartate [cytosol] + proton [cytosol] + hydrogenphosphate [cytosol]

257. L-asparate transport via proton symport (3 H), periplasmatic
   L-aspartate [periplasm] + 3 proton [periplasm] → L-aspartate [cytosol] + 3 proton [cytosol]

258. beta-glucuronidase reaction product export atorvastatin-acid, periplasmatic
   atorvastatin-acid [cytosol] → atorvastatin-acid [periplasm]

259. atorvastatin-acid diffusion extracellular to periplasm
   atorvastatin-acid [extracellular space] ⇌ atorvastatin-acid [periplasm]

260. atorvastatin-acyl-glucuronide / G2 diffusion extracellular to periplasm
   atorvastatin-acyl-glucuronide / G2 [extracellular space] ⇌ atorvastatin-acyl-glucuronide / G2 [periplasm]

261. Glucuronate transport in via proton symport atorvastatin-acyl-glucuronide / G2, periplasmatic
   atorvastatin-acyl-glucuronide / G2 [periplasm] + proton [periplasm] → atorvastatin-acyl-glucuronide / G2 [cytosol] + proton [cytosol]

262. atorvastatin-ether-glucuronide -G1 diffusion extracellular to periplasm
   atorvastatin-ether-glucuronide -G1 [extracellular space] ⇌ atorvastatin-ether-glucuronide -G1 [periplasm]

263. Glucuronate transport in via proton symport atorvastatin-ether-glucuronide -G1, periplasmatic
   atorvastatin-ether-glucuronide -G1 [periplasm] + proton [periplasm] → atorvastatin-ether-glucuronide -G1 [cytosol] + proton [cytosol]

264. atorvastatin-lactone-ether-glucuronide / G3 diffusion extracellular to periplasm
   atorvastatin-lactone-ether-glucuronide / G3 [extracellular space] ⇌ atorvastatin-lactone-ether-glucuronide / G3 [periplasm]

265. Glucuronate transport in via proton symport atorvastatin-lactone-ether-glucuronide / G3, periplasmatic
   atorvastatin-lactone-ether-glucuronide / G3 [periplasm] + proton [periplasm] → atorvastatin-lactone-ether-glucuronide / G3 [cytosol] + proton [cytosol]

266. beta-glucuronidase reaction product export atorvastatin-lactone, periplasmatic
   atorvastatin-lactone [cytosol] → atorvastatin-lactone [periplasm]

267. atorvastatin-lactone diffusion extracellular to periplasm
   atorvastatin-lactone [extracellular space] ⇌ atorvastatin-lactone [periplasm]

268. Bis-(P-Hydroxy-Phenyl)-Pyridyl-2-Methane Glucuronide diffusion extracellular to periplasm
   Bis-(P-Hydroxy-Phenyl)-Pyridyl-2-Methane Glucuronide [extracellular space] ⇌ Bis-(P-Hydroxy-Phenyl)-Pyridyl-2-Methane Glucuronide [periplasm]

269. Glucuronate transport in via proton symport Bis-(P-Hydroxy-Phenyl)-Pyridyl-2-Methane Glucuronide, periplasmatic
   Bis-(P-Hydroxy-Phenyl)-Pyridyl-2-Methane Glucuronide [periplasm] + proton [periplasm] → Bis-(P-Hydroxy-Phenyl)-Pyridyl-2-Methane Glucuronide [cytosol] + proton [cytosol]

270. beta-glucuronidase reaction product export (Bis-(P-Hydroxyphenyl)-Pyridyl-2-Methane, periplasmatic
   (Bis-(P-Hydroxyphenyl)-Pyridyl-2-Methane [cytosol] → (Bis-(P-Hydroxyphenyl)-Pyridyl-2-Methane [periplasm]

271. (Bis-(P-Hydroxyphenyl)-Pyridyl-2-Methane diffusion extracellular to periplasm
   (Bis-(P-Hydroxyphenyl)-Pyridyl-2-Methane [extracellular space] ⇌ (Bis-(P-Hydroxyphenyl)-Pyridyl-2-Methane [periplasm]

272. beta-glucuronidase reaction product export BILR 355, periplasmatic
   BILR 355 [cytosol] → BILR 355 [periplasm]

273. BILR 355 diffusion extracellular to periplasm
   BILR 355 [extracellular space] ⇌ BILR 355 [periplasm]

274. BILR M10 diffusion extracellular to periplasm
   BILR M10 [extracellular space] ⇌ BILR M10 [periplasm]

275. Glucuronate transport in via proton symport BILR M10, periplasmatic
   BILR M10 [periplasm] + proton [periplasm] → BILR M10 [cytosol] + proton [cytosol]

276. BILR M12 diffusion extracellular to periplasm
   BILR M12 [extracellular space] ⇌ BILR M12 [periplasm]

277. Glucuronate transport in via proton symport BILR M12, periplasmatic
   BILR M12 [periplasm] + proton [periplasm] → BILR M12 [cytosol] + proton [cytosol]

278. beta-glucuronidase reaction product export BILR M14, periplasmatic
   BILR M14 [cytosol] → BILR M14 [periplasm]

279. BILR M14 diffusion extracellular to periplasm
   BILR M14 [extracellular space] ⇌ BILR M14 [periplasm]

280. BILR M15 diffusion extracellular to periplasm
   BILR M15 [extracellular space] ⇌ BILR M15 [periplasm]

281. Glucuronate transport in via proton symport BILR M15, periplasmatic
   BILR M15 [periplasm] + proton [periplasm] → BILR M15 [cytosol] + proton [cytosol]

282. BILR M16 diffusion extracellular to periplasm
   BILR M16 [extracellular space] ⇌ BILR M16 [periplasm]

283. Glucuronate transport in via proton symport BILR M16, periplasmatic
   BILR M16 [periplasm] + proton [periplasm] → BILR M16 [cytosol] + proton [cytosol]

284. beta-glucuronidase reaction product export BILR M7, periplasmatic
   BILR M7 [cytosol] → BILR M7 [periplasm]

285. BILR M7 diffusion extracellular to periplasm
   BILR M7 [extracellular space] ⇌ BILR M7 [periplasm]

286. Bosentan Glucuronide diffusion extracellular to periplasm
   Bosentan Glucuronide [extracellular space] ⇌ Bosentan Glucuronide [periplasm]

287. Glucuronate transport in via proton symport Bosentan Glucuronide, periplasmatic
   Bosentan Glucuronide [periplasm] + proton [periplasm] → Bosentan Glucuronide [cytosol] + proton [cytosol]

288. beta-glucuronidase reaction product export Bosentan, periplasmatic
   Bosentan [cytosol] → Bosentan [periplasm]

289. Bosentan diffusion extracellular to periplasm
   Bosentan [extracellular space] ⇌ Bosentan [periplasm]

290. Biotin diffusion extracellular to periplasm
   Biotin [extracellular space] ⇌ Biotin [periplasm]

291. Biotin uptake via permease (reversible), periplasmatic
   Biotin [periplasm] ⇌ Biotin [cytosol]

292. butanesulfonate diffusion extracellular to periplasm
   butanesulfonate [extracellular space] ⇌ butanesulfonate [periplasm]

293. butanesulfonate transport via ABC system, periplasmatic
   ATP [cytosol] + butanesulfonate [periplasm] + Water [cytosol] → ADP [cytosol] + butanesulfonate [cytosol] + proton [cytosol] + hydrogenphosphate [cytosol]

294. butyrate diffusion extracellular to periplasm
   Butyrate [extracellular space] ⇌ Butyrate [periplasm]

295. Butyrate Transport via Proton Symport, Reversible, periplasmatic
   Butyrate [periplasm] + proton [periplasm] ⇌ Butyrate [cytosol] + proton [cytosol]

296. Benzamide transport via proton symport, periplasm
   Benzamide [periplasm] + proton [periplasm] ⇌ Benzamide [cytosol] + proton [cytosol]

297. Benzoic Acid Glucuronide diffusion extracellular to periplasm
   Benzoic Acid Glucuronide [extracellular space] ⇌ Benzoic Acid Glucuronide [periplasm]

298. Glucuronate transport in via proton symport Benzoic Acid Glucuronide, periplasmatic
   Benzoic Acid Glucuronide [periplasm] + proton [periplasm] → Benzoic Acid Glucuronide [cytosol] + proton [cytosol]

299. beta-glucuronidase reaction product export Benzoate, periplasmatic
   benzoate [cytosol] → benzoate [periplasm]

300. benzoate diffusion extracellular to periplasm
   benzoate [extracellular space] ⇌ benzoate [periplasm]

301. chenodeoxycholate diffusion extracellular to periplasm
   chenodeoxycholate [extracellular space] ⇌ chenodeoxycholate [periplasm]

302. Bile acid transport, chenodeoxycholate, periplasmatic
   chenodeoxycholate [periplasm] + proton [periplasm] ⇌ chenodeoxycholate [cytosol] + proton [cytosol]

303. calcium(2+) diffusion extracellular to periplasm, EC 3.6.3.8
   calcium(2+) [extracellular space] ⇌ calcium(2+) [periplasm]

304. Calcium transport via proton antiport, irreversible, periplasmatic
   calcium(2+) [periplasm] + proton [cytosol] → calcium(2+) [cytosol] + proton [periplasm]

305. S-carboxy ibuprofen glucuronide diffusion extracellular to periplasm
   S-carboxy ibuprofen glucuronide [extracellular space] ⇌ S-carboxy ibuprofen glucuronide [periplasm]

306. Glucuronate transport in via proton symport (in),S-carboxy ibuprofen glucuronide, periplasmatic
   S-carboxy ibuprofen glucuronide [periplasm] + proton [periplasm] → S-carboxy ibuprofen glucuronide [cytosol] + proton [cytosol]

307. beta-glucuronidase reaction product export,S-carboxy ibuprofen, periplasmatic
   S-carboxy ibuprofen [cytosol] → S-carboxy ibuprofen [periplasm]

308. S-carboxy ibuprofen diffusion extracellular to periplasm
   S-carboxy ibuprofen [extracellular space] ⇌ S-carboxy ibuprofen [periplasm]

309. Cob(I)alamin diffusion extracellular to periplasm
   Cob(I)alamin [extracellular space] ⇌ Cob(I)alamin [periplasm]

310. Cob(1)alamin transport via ABC system, periplasmatic, EC 3.6.3.33
   ATP [cytosol] + Cob(I)alamin [periplasm] + Water [cytosol] → ADP [cytosol] + Cob(I)alamin [cytosol] + proton [cytosol] + hydrogenphosphate [cytosol]

311. Cobalamin secretion, periplasmatic
   Cob(I)alamin [cytosol] → Cob(I)alamin [periplasm]

312. Cob(II)alamin diffusion extracellular to periplasm
   Cob(II)alamin [extracellular space] ⇌ Cob(II)alamin [periplasm]

313. Cob(II)alamin transport via ABC system, periplasmatic
   ATP [cytosol] + Cob(II)alamin [periplasm] + Water [cytosol] → ADP [cytosol] + Cob(II)alamin [cytosol] + proton [cytosol] + hydrogenphosphate [cytosol]

314. Carbamazepine Glucuronide diffusion extracellular to periplasm
   Carbamazepine Glucuronide [extracellular space] ⇌ Carbamazepine Glucuronide [periplasm]

315. Glucuronate transport in via proton symport Carbamazepine Glucuronide, periplasmatic
   Carbamazepine Glucuronide [periplasm] + proton [periplasm] → Carbamazepine Glucuronide [cytosol] + proton [cytosol]

316. beta-glucuronidase reaction product export Carbamazepine, periplasmatic
   Carbamazepine [cytosol] → Carbamazepine [periplasm]

317. Carbamazepine diffusion extracellular to periplasm
   Carbamazepine [extracellular space] ⇌ Carbamazepine [periplasm]

318. cadmium transport out via ABC system, periplasmatic
   ATP [cytosol] + Cadmium [cytosol] + Water [cytosol] → ADP [cytosol] + Cadmium [periplasm] + proton [cytosol] + hydrogenphosphate [cytosol]

319. Cadmium diffusion extracellular to periplasm
   Cadmium [extracellular space] ⇌ Cadmium [periplasm]

320. CD6168 Glucuronide diffusion extracellular to periplasm
   CD6168 Glucuronide [extracellular space] ⇌ CD6168 Glucuronide [periplasm]

321. Glucuronate transport in via proton symport CD6168 Glucuronide, periplasmatic
   CD6168 Glucuronide [periplasm] + proton [periplasm] → CD6168 Glucuronide [cytosol] + proton [cytosol]

322. beta-glucuronidase reaction product export CD6168, periplasmatic
   CD6168 [cytosol] → CD6168 [periplasm]

323. CD6168 diffusion extracellular to periplasm
   CD6168 [extracellular space] ⇌ CD6168 [periplasm]

324. L-cysteinylglycine diffusion extracellular to periplasm
   L-cysteinylglycine [extracellular space] ⇌ L-cysteinylglycine [periplasm]

325. L-cysteinylglycine transport via ABC system, periplasmatic
   ATP [cytosol] + L-cysteinylglycine [periplasm] + Water [cytosol] → ADP [cytosol] + L-cysteinylglycine [cytosol] + proton [cytosol] + hydrogenphosphate [cytosol]

326. Chloramphenicol 3-Glucuronide diffusion extracellular to periplasm
   Chloramphenicol 3-Glucuronide [extracellular space] ⇌ Chloramphenicol 3-Glucuronide [periplasm]

327. Glucuronate transport in via proton symport Chloramphenicol 3-Glucuronide, periplasmatic
   Chloramphenicol 3-Glucuronide [periplasm] + proton [periplasm] → Chloramphenicol 3-Glucuronide [cytosol] + proton [cytosol]

328. beta-glucuronidase reaction product export Chloramphenicol, periplasmatic
   Chloramphenicol [cytosol] → Chloramphenicol [periplasm]

329. Chloramphenicol diffusion extracellular to periplasm
   Chloramphenicol [extracellular space] ⇌ Chloramphenicol [periplasm]

330. Cholate diffusion extracellular to periplasm
   Cholate [extracellular space] ⇌ Cholate [periplasm]

331. Bile acid transport, cholate, periplasmatic
   Cholate [periplasm] + proton [periplasm] ⇌ Cholate [cytosol] + proton [cytosol]

332. Choline diffusion extracellular to periplasm
   Choline [extracellular space] ⇌ Choline [periplasm]

333. choline transport via proton symport, reversible, periplasmatic
   Choline [periplasm] + proton [periplasm] ⇌ Choline [cytosol] + proton [cytosol]

334. Citrate diffusion extracellular to periplasm
   Citrate [extracellular space] ⇌ Citrate [periplasm]

335. Citrate transport via succinate antiport, periplasmatic
   Citrate [periplasm] + Succinate [cytosol] ⇌ Citrate [cytosol] + Succinate [periplasm]

336. Succintate transport via proton symport (3 H), periplasmatic
   3 proton [periplasm] + Succinate [periplasm] → 3 proton [cytosol] + Succinate [cytosol]

337. succinate transport via proton symport, periplasmatic
   proton [periplasm] + Succinate [periplasm] ⇌ proton [cytosol] + Succinate [cytosol]

338. Succinate diffusion extracellular to periplasm
   Succinate [extracellular space] ⇌ Succinate [periplasm]

339. iron (III) dicitrate transport via ABC system, periplasmatic
   ATP [cytosol] + 2 Citrate [periplasm] + Fe3+ [periplasm] + Water [cytosol] → ADP [cytosol] + 2 Citrate [cytosol] + Fe3+ [cytosol] + proton [cytosol] + hydrogenphosphate [cytosol]

340. Carboxycelecoxib Glucuronide diffusion extracellular to periplasm
   Carboxycelecoxib Glucuronide [extracellular space] ⇌ Carboxycelecoxib Glucuronide [periplasm]

341. Glucuronate transport in via proton symport Carboxycelecoxib Glucuronide, periplasmatic
   Carboxycelecoxib Glucuronide [periplasm] + proton [periplasm] → Carboxycelecoxib Glucuronide [cytosol] + proton [cytosol]

342. beta-glucuronidase reaction product export Carboxycelecoxib, periplasmatic
   Carboxycelecoxib [cytosol] → Carboxycelecoxib [periplasm]

343. Carboxycelecoxib diffusion extracellular to periplasm
   Carboxycelecoxib [extracellular space] ⇌ Carboxycelecoxib [periplasm]

344. Celecoxib Glucuronide diffusion extracellular to periplasm
   Celecoxib Glucuronide [extracellular space] ⇌ Celecoxib Glucuronide [periplasm]

345. Glucuronate transport in via proton symport Celecoxib Glucuronide, periplasmatic
   Celecoxib Glucuronide [periplasm] + proton [periplasm] → Celecoxib Glucuronide [cytosol] + proton [cytosol]

346. beta-glucuronidase reaction product export Celecoxib, periplasmatic
   Celecoxib [cytosol] → Celecoxib [periplasm]

347. Celecoxib diffusion extracellular to periplasm
   Celecoxib [extracellular space] ⇌ Celecoxib [periplasm]

348. beta-glucuronidase reaction product export Clopidogrel Carboxylic Acid, periplasmatic
   Clopidogrel Carboxylic Acid [cytosol] → Clopidogrel Carboxylic Acid [periplasm]

349. Clopidogrel Carboxylic Acid diffusion extracellular to periplasm
   Clopidogrel Carboxylic Acid [extracellular space] ⇌ Clopidogrel Carboxylic Acid [periplasm]

350. Clopidogrel Acyl-Beta-D-Glucuronide diffusion extracellular to periplasm
   Clopidogrel Acyl-Beta-D-Glucuronide [extracellular space] ⇌ Clopidogrel Acyl-Beta-D-Glucuronide [periplasm]

351. Glucuronate transport in via proton symport Clopidogrel Acyl-Beta-D-Glucuronide, periplasmatic
   Clopidogrel Acyl-Beta-D-Glucuronide [periplasm] + proton [periplasm] → Clopidogrel Acyl-Beta-D-Glucuronide [cytosol] + proton [cytosol]

352. Chloride diffusion extracellular to periplasm
   Chloride [extracellular space] ⇌ Chloride [periplasm]

353. Major Facilitator(MFS) TCDB:2.A.1.14.6, periplasmatic
   Chloride [periplasm] ⇌ Chloride [cytosol]

354. carbon dioxide diffusion extracellular to periplasm
   Carbon dioxide [extracellular space] ⇌ Carbon dioxide [periplasm]

355. CO2 Transporter via Diffusion, periplasmatic
   Carbon dioxide [periplasm] ⇌ Carbon dioxide [cytosol]

356. Co2+ diffusion extracellular to periplasm
   Co2+ [extracellular space] ⇌ Co2+ [periplasm]

357. cobalt transport in/out via permease (no H+), periplasmatic
   Co2+ [cytosol] ⇌ Co2+ [periplasm]

358. L-Carnitine diffusion extracellular to periplasm
   L-Carnitine [extracellular space] ⇌ L-Carnitine [periplasm]

359. Carnitine/butyrobetaine antiporter, periplasmatic
   L-Carnitine [periplasm] + gamma-butyrobetaine [cytosol] ⇌ L-Carnitine [cytosol] + gamma-butyrobetaine [periplasm]

360. gamma-butyrobetaine diffusion extracellular to periplasm
   gamma-butyrobetaine [extracellular space] ⇌ gamma-butyrobetaine [periplasm]

361. beta-glucuronidase reaction product export cerivastatin-M1, periplasmatic
   cerivastatin-M1 [cytosol] → cerivastatin-M1 [periplasm]

362. cerivastatin-M1 diffusion extracellular to periplasm
   cerivastatin-M1 [extracellular space] ⇌ cerivastatin-M1 [periplasm]

363. beta-glucuronidase reaction product export cerivastatin-M23, periplasmatic
   cerivastatin-M23 [cytosol] → cerivastatin-M23 [periplasm]

364. cerivastatin-M23 diffusion extracellular to periplasm
   cerivastatin-M23 [extracellular space] ⇌ cerivastatin-M23 [periplasm]

365. cytosine diffusion extracellular to periplasm
   cytosine [extracellular space] ⇌ cytosine [periplasm]

366. cytosine transport in via proton symport, periplasmatic
   cytosine [periplasm] + proton [periplasm] → cytosine [cytosol] + proton [cytosol]

367. crotonobetaine diffusion extracellular to periplasm
   crotonobetaine [extracellular space] ⇌ crotonobetaine [periplasm]

368. Crotonobetaine transport, periplasmatic
   crotonobetaine [cytosol] → crotonobetaine [periplasm]

369. Cu2+ diffusion extracellular to periplasm
   Cu2+ [extracellular space] ⇌ Cu2+ [periplasm]

370. Copper transport via ABC system, periplasmatic
   ATP [cytosol] + Cu2+ [periplasm] + Water [cytosol] → ADP [cytosol] + Cu2+ [cytosol] + proton [cytosol] + hydrogenphosphate [cytosol]

371. Copper export via ATPase, periplasmatic
   ATP [cytosol] + Cu2+ [cytosol] + Water [cytosol] → ADP [cytosol] + Cu2+ [periplasm] + proton [cytosol] + hydrogenphosphate [cytosol]

372. cerivastatin-M1-glucuronide diffusion extracellular to periplasm
   cerivastatin-M1-glucuronide [extracellular space] ⇌ cerivastatin-M1-glucuronide [periplasm]

373. Glucuronate transport in via proton symport cerivastatin-M1-glucuronide, periplasmatic
   cerivastatin-M1-glucuronide [periplasm] + proton [periplasm] → cerivastatin-M1-glucuronide [cytosol] + proton [cytosol]

374. cerivastatin-M23-glucuronide diffusion extracellular to periplasm
   cerivastatin-M23-glucuronide [extracellular space] ⇌ cerivastatin-M23-glucuronide [periplasm]

375. Glucuronate transport in via proton symport cerivastatin-M23-glucuronide, periplasmatic
   cerivastatin-M23-glucuronide [periplasm] + proton [periplasm] → cerivastatin-M23-glucuronide [cytosol] + proton [cytosol]

376. Cyanate diffusion extracellular to periplasm
   Cyanate [extracellular space] ⇌ Cyanate [periplasm]

377. Cyanate transport via proton symport, periplasmatic
   Cyanate [periplasm] + proton [periplasm] → Cyanate [cytosol] + proton [cytosol]

378. Cytidine diffusion extracellular to periplasm
   Cytidine [extracellular space] ⇌ Cytidine [periplasm]

379. cytidine transport in via proton symport, periplasmatic
   Cytidine [periplasm] + proton [periplasm] → Cytidine [cytosol] + proton [cytosol]

380. Cytidine Transport in via Sodium Symport, periplasmatic
   Cytidine [periplasm] + Sodium [periplasm] → Cytidine [cytosol] + Sodium [cytosol]

381. Clonazepam diffusion extracellular to periplasm
   Clonazepam [extracellular space] ⇌ Clonazepam [periplasm]

382. Deaminated Amiodarone Glucuronide (M14) diffusion extracellular to periplasm
   Deaminated Amiodarone Glucuronide (M14) [extracellular space] ⇌ Deaminated Amiodarone Glucuronide (M14) [periplasm]

383. Glucuronate transport in via proton symport Deaminated Amiodarone Glucuronide (M14), periplasmatic
   Deaminated Amiodarone Glucuronide (M14) [periplasm] + proton [periplasm] → Deaminated Amiodarone Glucuronide (M14) [cytosol] + proton [cytosol]

384. beta-glucuronidase reaction product export Deaminated Amiodarone (M5), periplasmatic
   Deaminated Amiodarone (M5) [cytosol] → Deaminated Amiodarone (M5) [periplasm]

385. Deaminated Amiodarone (M5) diffusion extracellular to periplasm
   Deaminated Amiodarone (M5) [extracellular space] ⇌ Deaminated Amiodarone (M5) [periplasm]

386. 2-deoxyadenosine diffusion extracellular to periplasm
   2-deoxyadenosine [extracellular space] ⇌ 2-deoxyadenosine [periplasm]

387. deoxyadenosine transport in via proton symport reversible, periplasmatic
   2-deoxyadenosine [periplasm] + proton [periplasm] ⇌ 2-deoxyadenosine [cytosol] + proton [cytosol]

388. Diclofenac Acyl Glucuronide diffusion extracellular to periplasm
   Diclofenac Acyl Glucuronide [extracellular space] ⇌ Diclofenac Acyl Glucuronide [periplasm]

389. Glucuronate transport in via proton symport Diclofenac Acyl Glucuronide, periplasmatic
   Diclofenac Acyl Glucuronide [periplasm] + proton [periplasm] → Diclofenac Acyl Glucuronide [cytosol] + proton [cytosol]

390. beta-glucuronidase reaction product export Diclofenac, periplasmatic
   Diclofenac [cytosol] → Diclofenac [periplasm]

391. Diclofenac diffusion extracellular to periplasm
   Diclofenac [extracellular space] ⇌ Diclofenac [periplasm]

392. Deoxycytidine diffusion extracellular to periplasm
   Deoxycytidine [extracellular space] ⇌ Deoxycytidine [periplasm]

393. deoxycytidine transport in via proton symport reversible, periplasmatic
   Deoxycytidine [periplasm] + proton [periplasm] ⇌ Deoxycytidine [cytosol] + proton [cytosol]

394. Di-N-Desethylamiodarone Glucuronide Conjugate (DDEA_Glc)  diffusion extracellular to periplasm
   Di-N-Desethylamiodarone Glucuronide Conjugate (DDEA_Glc) [extracellular space] ⇌ Di-N-Desethylamiodarone Glucuronide Conjugate (DDEA_Glc) [periplasm]

395. Glucuronate transport in via proton symport Di-N-Desethylamiodarone Glucuronide Conjugate (DDEA_Glc), periplasmatic
   Di-N-Desethylamiodarone Glucuronide Conjugate (DDEA_Glc) [periplasm] + proton [periplasm] → Di-N-Desethylamiodarone Glucuronide Conjugate (DDEA_Glc) [cytosol] + proton [cytosol]

396. beta-glucuronidase reaction product export Di-N-Desethylamiodarone (DDEA), periplasmatic
   Di-N-Desethylamiodarone (DDEA) [cytosol] → Di-N-Desethylamiodarone (DDEA) [periplasm]

397. Di-N-Desethylamiodarone (DDEA)  diffusion extracellular to periplasm
   Di-N-Desethylamiodarone (DDEA) [extracellular space] ⇌ Di-N-Desethylamiodarone (DDEA) [periplasm]

398. Desmethylastemozole Glucuronide diffusion extracellular to periplasm
   Desmethylastemozole Glucuronide [extracellular space] ⇌ Desmethylastemozole Glucuronide [periplasm]

399. Glucuronate transport in via proton symport Desmethylastemozole Glucuronide, periplasmatic
   Desmethylastemozole Glucuronide [periplasm] + proton [periplasm] → Desmethylastemozole Glucuronide [cytosol] + proton [cytosol]

400. beta-glucuronidase reaction product export Desmethylastemizole, periplasmatic
   Desmethylastemizole [cytosol] → Desmethylastemizole [periplasm]

401. Desmethylastemizole diffusion extracellular to periplasm
   Desmethylastemizole [extracellular space] ⇌ Desmethylastemizole [periplasm]

402. Gemcitabine diffusion extracellular to periplasm
   Gemcitabine [extracellular space] ⇌ Gemcitabine [periplasm]

403. Cytidine Deaminase (Gemcitabine), periplasmatic
   Gemcitabine + Water + proton → 2,2-Difluorodeoxyuridine + Ammonium  (periplasm)

404. 2,2-Difluorodeoxyuridine diffusion extracellular to periplasm
   2,2-Difluorodeoxyuridine [extracellular space] ⇌ 2,2-Difluorodeoxyuridine [periplasm]

405. Deoxyguanosine diffusion extracellular to periplasm
   Deoxyguanosine [extracellular space] ⇌ Deoxyguanosine [periplasm]

406. deoxyguanosine transport in via proton symport, periplasmatic
   Deoxyguanosine [periplasm] + proton [periplasm] → Deoxyguanosine [cytosol] + proton [cytosol]

407. 2,3-dihydroxicinnamic acid diffusion extracellular to periplasm
   2,3-dihydroxicinnamic acid [extracellular space] ⇌ 2,3-dihydroxicinnamic acid [periplasm]

408. 2,3-dihydroxicinnamic acid transport in via proton symport reversible, periplasmatic
   2,3-dihydroxicinnamic acid [periplasm] + proton [periplasm] ⇌ 2,3-dihydroxicinnamic acid [cytosol] + proton [cytosol]

409. 3-(2,3-Dihydroxyphenyl)propanoate diffusion extracellular to periplasm
   3-(2,3-Dihydroxyphenyl)propanoate [extracellular space] ⇌ 3-(2,3-Dihydroxyphenyl)propanoate [periplasm]

410. 3-(2,3-Dihydroxyphenyl)propanoate transport in via proton symport reversible, periplasmatic
   3-(2,3-Dihydroxyphenyl)propanoate [periplasm] + proton [periplasm] ⇌ 3-(2,3-Dihydroxyphenyl)propanoate [cytosol] + proton [cytosol]

411. Digoxin 16-Glucuronide diffusion extracellular to periplasm
   Digoxin 16-Glucuronide [extracellular space] ⇌ Digoxin 16-Glucuronide [periplasm]

412. Glucuronate transport in via proton symport Digoxin 16-Glucuronide, periplasmatic
   Digoxin 16-Glucuronide [periplasm] + proton [periplasm] → Digoxin 16-Glucuronide [cytosol] + proton [cytosol]

413. beta-glucuronidase reaction product export Digoxin, periplasmatic
   Digoxin [cytosol] → Digoxin [periplasm]

414. Digoxin diffusion extracellular to periplasm
   Digoxin [extracellular space] ⇌ Digoxin [periplasm]

415. Deoxyinosine diffusion extracellular to periplasm
   Deoxyinosine [extracellular space] ⇌ Deoxyinosine [periplasm]

416. deoxyinosine transport in via proton symport, periplasmatic
   Deoxyinosine [periplasm] + proton [periplasm] → Deoxyinosine [cytosol] + proton [cytosol]

417. Deleobuvir Glucuronide diffusion extracellular to periplasm
   Deleobuvir Glucuronide [extracellular space] ⇌ Deleobuvir Glucuronide [periplasm]

418. Glucuronate transport in via proton symport Deleobuvir Glucuronide, periplasmatic
   Deleobuvir Glucuronide [periplasm] + proton [periplasm] → Deleobuvir Glucuronide [cytosol] + proton [cytosol]

419. beta-glucuronidase reaction product export Deleobuvir, periplasmatic
   Deleobuvir [cytosol] → Deleobuvir [periplasm]

420. Deleobuvir diffusion extracellular to periplasm
   Deleobuvir [extracellular space] ⇌ Deleobuvir [periplasm]

421. Dimethylamine diffusion extracellular to periplasm
   Dimethylamine [extracellular space] ⇌ Dimethylamine [periplasm]

422. Dimethylamine transport via proton symport, reversible, periplasmatic
   Dimethylamine [periplasm] + proton [periplasm] ⇌ Dimethylamine [cytosol] + proton [cytosol]

423. Dimethyl sulfoxide diffusion extracellular to periplasm
   Dimethyl sulfoxide [extracellular space] ⇌ Dimethyl sulfoxide [periplasm]

424. Dimethyl sulfide diffusion extracellular to periplasm
   Dimethyl sulfide [extracellular space] ⇌ Dimethyl sulfide [periplasm]

425. beta-glucuronidase reaction product export 5-O-Desmethyl Donepezil, periplasmatic
   5-O-Desmethyl Donepezil [cytosol] → 5-O-Desmethyl Donepezil [periplasm]

426. 5-O-Desmethyl Donepezil diffusion extracellular to periplasm
   5-O-Desmethyl Donepezil [extracellular space] ⇌ 5-O-Desmethyl Donepezil [periplasm]

427. beta-glucuronidase reaction product export 6-O-Desmethyldonepezil, periplasmatic
   6-O-Desmethyldonepezil [cytosol] → 6-O-Desmethyldonepezil [periplasm]

428. 6-O-Desmethyldonepezil diffusion extracellular to periplasm
   6-O-Desmethyldonepezil [extracellular space] ⇌ 6-O-Desmethyldonepezil [periplasm]

429. Donepezil Metabolite M11 diffusion extracellular to periplasm
   Donepezil Metabolite M11 [extracellular space] ⇌ Donepezil Metabolite M11 [periplasm]

430. Glucuronate transport in via proton symport Donepezil Metabolite M11, periplasmatic
   Donepezil Metabolite M11 [periplasm] + proton [periplasm] → Donepezil Metabolite M11 [cytosol] + proton [cytosol]

431. Donepezil Metabolite M12 diffusion extracellular to periplasm
   Donepezil Metabolite M12 [extracellular space] ⇌ Donepezil Metabolite M12 [periplasm]

432. Glucuronate transport in via proton symport Donepezil Metabolite M12, periplasmatic
   Donepezil Metabolite M12 [periplasm] + proton [periplasm] → Donepezil Metabolite M12 [cytosol] + proton [cytosol]

433. Donepezil Metabolite M13 diffusion extracellular to periplasm
   Donepezil Metabolite M13 [extracellular space] ⇌ Donepezil Metabolite M13 [periplasm]

434. Glucuronate transport in via proton symport Donepezil Metabolite M13, periplasmatic
   Donepezil Metabolite M13 [periplasm] + proton [periplasm] → Donepezil Metabolite M13 [cytosol] + proton [cytosol]

435. Donepezil Metabolite M14 diffusion extracellular to periplasm
   Donepezil Metabolite M14 [extracellular space] ⇌ Donepezil Metabolite M14 [periplasm]

436. Glucuronate transport in via proton symport Donepezil Metabolite M14, periplasmatic
   Donepezil Metabolite M14 [periplasm] + proton [periplasm] → Donepezil Metabolite M14 [cytosol] + proton [cytosol]

437. beta-glucuronidase reaction product export Donepezil Metabolite M9, periplasmatic
   Donepezil Metabolite M9 [cytosol] → Donepezil Metabolite M9 [periplasm]

438. Donepezil Metabolite M9 diffusion extracellular to periplasm
   Donepezil Metabolite M9 [extracellular space] ⇌ Donepezil Metabolite M9 [periplasm]

439. Etravarine Dihydroxylated Glucuronide diffusion extracellular to periplasm
   Etravarine Dihydroxylated Glucuronide [extracellular space] ⇌ Etravarine Dihydroxylated Glucuronide [periplasm]

440. Glucuronate transport in via proton symport Etravarine Dihydroxylated Glucuronide, periplasmatic
   Etravarine Dihydroxylated Glucuronide [periplasm] + proton [periplasm] → Etravarine Dihydroxylated Glucuronide [cytosol] + proton [cytosol]

441. beta-glucuronidase reaction product export Etravarine Dihydroxylated (M4  M5  M6), periplasmatic
   Etravarine Dihydroxylated (M4, M5, M6) [cytosol] → Etravarine Dihydroxylated (M4, M5, M6) [periplasm]

442. Etravarine Dihydroxylated (M4, M5, M6) diffusion extracellular to periplasm
   Etravarine Dihydroxylated (M4, M5, M6) [extracellular space] ⇌ Etravarine Dihydroxylated (M4, M5, M6) [periplasm]

443. Dihydroxyvoriconazole Glucuronide diffusion extracellular to periplasm
   Dihydroxyvoriconazole Glucuronide [extracellular space] ⇌ Dihydroxyvoriconazole Glucuronide [periplasm]

444. Glucuronate transport in via proton symport Dihydroxyvoriconazole Glucuronide, periplasmatic
   Dihydroxyvoriconazole Glucuronide [periplasm] + proton [periplasm] → Dihydroxyvoriconazole Glucuronide [cytosol] + proton [cytosol]

445. beta-glucuronidase reaction product export Dihydroxyvoriconazole, periplasmatic
   Dihydroxyvoriconazole [cytosol] → Dihydroxyvoriconazole [periplasm]

Subsystem: Transport, periplasmatic